# Metabolic pathways - Streptomyces galilaeus (part 9 of 9)
KEGG pathway sgal01100
Organism: Streptomyces galilaeus (Prokaryotes > Bacteria > Actinomycetota > Streptomyces)
Genes are placed on KEGG's reference pathway by orthology. The organism may not use every step.

Further reactions
Pyridoxal <=> Pyridoxamine. Pyridoxamine + H2O + Oxygen <=> Pyridoxal + Ammonia + Hydrogen peroxide (R01710, EC 1.4.3.5). Catalysed by pyridoxamine 5'-phosphate oxidase: CP966_15800, pdxH.
Pyridoxal <=> Pyridoxine. Pyridoxine + Oxygen <=> Pyridoxal + Hydrogen peroxide (R01711, EC 1.4.3.5). Catalysed by pyridoxamine 5'-phosphate oxidase: CP966_15800, pdxH.
(R)-S-Lactoylglutathione <=> (R)-Lactate. (R)-S-Lactoylglutathione + H2O <=> Glutathione + (R)-Lactate (R01736, EC 3.1.2.6). Catalysed by hydroxyacylglutathione hydrolase: CP966_05875.
Quinate <=> 3-Dehydroquinate. Quinate + NAD+ <=> 3-Dehydroquinate + NADH + H+ (R01872, EC 1.1.1.24). Catalysed by quinate/shikimate dehydrogenase (NAD+): CP966_30490.
O-Acetyl-L-homoserine <=> L-Homocysteine. O-Acetyl-L-homoserine + Thiosulfate + Thioredoxin + H+ <=> L-Homocysteine + Sulfite + Thioredoxin disulfide + Acetate (R02026). Catalysed by cystathionine gamma-synthase: CP966_23125.
Imidazole-4-acetaldehyde <=> Imidazole-4-acetate. Imidazole-4-acetaldehyde + NAD+ + H2O <=> Imidazole-4-acetate + NADH + H+ (R04065, EC 1.2.1.3). Catalysed by aldehyde dehydrogenase (NAD+): CP966_01060, CP966_02480, CP966_07065, CP966_10475, CP966_20375, CP966_22920, CP966_33685.
N-Methylhistamine <=> Methylimidazole acetaldehyde. N-Methylhistamine + H2O + Oxygen <=> Methylimidazole acetaldehyde + Ammonia + Hydrogen peroxide (R04674, EC 1.4.3.4). Catalysed by monoamine oxidase: CP966_04085, CP966_15870.
Mannitol <=> D-Mannitol 1-phosphate. D-Mannitol 1-phosphate + H2O <=> Mannitol + Orthophosphate (R02167, EC 3.1.3.22). Catalysed by mannitol-1-/sugar-/sorbitol-6-phosphatase: CP966_10590.
Nicotinamide-beta-riboside <=> Nicotinamide. Nicotinamide-beta-riboside + Orthophosphate <=> Nicotinamide + alpha-D-Ribose 1-phosphate (R02294, EC 2.4.2.1). Catalysed by purine-nucleoside phosphorylase: CP966_22940.
Nicotinamide-beta-riboside <=> Nicotinamide D-ribonucleotide. Nicotinamide D-ribonucleotide + H2O <=> Nicotinamide-beta-riboside + Orthophosphate (R02323, EC 3.1.3.5). Catalysed by 5'-nucleotidase: CP966_16975; 5'-nucleotidase: CP966_13570.
Nicotinamide D-ribonucleotide <=> NAD+. NAD+ + H2O <=> AMP + Nicotinamide D-ribonucleotide (R00103, EC 3.6.1.22). Catalysed by NAD+ diphosphatase: CP966_24090.
Nicotinamide D-ribonucleotide <=> NAD+. ATP + Nicotinamide D-ribonucleotide <=> Diphosphate + NAD+ (R00137, EC 2.7.7.18). Catalysed by nicotinate-nucleotide adenylyltransferase: CP966_11920.
Nicotinamide D-ribonucleotide <=> Nicotinate D-ribonucleotide. Nicotinamide D-ribonucleotide + H2O <=> Nicotinate D-ribonucleotide + Ammonia (R02322, EC 3.5.1.42). Catalysed by nicotinamide-nucleotide amidase: CP966_26895.
L-Rhamnose <=> L-Rhamnulose (R02437, EC 5.3.1.14). Catalysed by L-rhamnose isomerase / sugar isomerase: rhaI (CP966_32455).
L-Rhamnulose <=> L-Rhamnulose 1-phosphate. ATP + L-Rhamnulose <=> ADP + L-Rhamnulose 1-phosphate (R03014, EC 2.7.1.5). Catalysed by rhamnulokinase: CP966_32445.
Deoxycytidine <=> Deoxyuridine. Deoxycytidine + H2O <=> Deoxyuridine + Ammonia (R02485, EC 3.5.4.5). Catalysed by cytidine deaminase: CP966_15665, CP966_22820.
Deoxyuridine <=> dUMP. ATP + Deoxyuridine <=> ADP + dUMP (R02099, EC 2.7.1.21). Catalysed by thymidine kinase: CP966_27375.
Deoxyuridine <=> dUMP. dUMP + H2O <=> Deoxyuridine + Orthophosphate (R02102, EC 3.1.3.5). Catalysed by 5'-nucleotidase: CP966_16975; 5'-nucleotidase: CP966_13570.
Deoxyuridine <=> Uracil. Deoxyuridine + Orthophosphate <=> Uracil + 2-Deoxy-D-ribose 1-phosphate (R02484, EC 2.4.2.4, 2.4.2.1). Catalysed by thymidine phosphorylase: CP966_22825; purine-nucleoside phosphorylase: CP966_22940.
(R)-S-Lactoylglutathione <=> Methylglyoxal. (R)-S-Lactoylglutathione <=> Glutathione + Methylglyoxal (R02530, EC 4.4.1.5). Catalysed by lactoylglutathione lyase: CP966_12390.
beta-D-Fructose 6-phosphate <=> alpha-D-Glucose 6-phosphate. alpha-D-Glucose 6-phosphate <=> beta-D-Fructose 6-phosphate (R02740, EC 5.3.1.9). Catalysed by glucose-6-phosphate isomerase: CP966_08410, CP966_30510.
2-Deoxy-D-ribose 5-phosphate <=> D-Glyceraldehyde 3-phosphate. 2-Deoxy-D-ribose 5-phosphate <=> D-Glyceraldehyde 3-phosphate + Acetaldehyde (R01066, EC 4.1.2.4). Catalysed by deoxyribose-phosphate aldolase: deoC (CP966_22925).
2-Deoxy-D-ribose 5-phosphate <=> Deoxyribose. 2-Deoxy-D-ribose 5-phosphate + ADP <=> Deoxyribose + ATP (R02750, EC 2.7.1.15). Catalysed by ribokinase: CP966_13025.
3-Oxoacyl-[acyl-carrier protein] <=> (3R)-3-Hydroxyacyl-[acyl-carrier protein]. (3R)-3-Hydroxyacyl-[acyl-carrier protein] + NADP+ <=> 3-Oxoacyl-[acyl-carrier protein] + NADPH + H+ (R02767, EC 1.1.1.100). Catalysed by 3-oxoacyl-[acyl-carrier protein] reductase: CP966_04990, fabG, CP966_07770, CP966_08945, CP966_15255, CP966_24350, CP966_26915, CP966_29385, CP966_35140.
UDP-N-acetylmuramoyl-L-alanine <=> UDP-N-acetylmuramoyl-L-alanyl-D-glutamate. ATP + UDP-N-acetylmuramoyl-L-alanine + D-Glutamate <=> ADP + Orthophosphate + UDP-N-acetylmuramoyl-L-alanyl-D-glutamate (R02783, EC 6.3.2.9). Catalysed by UDP-N-acetylmuramoylalanine--D-glutamate ligase: CP966_09265.
UDP-N-acetylmuramoyl-L-alanyl-gamma-D-glutamyl-L-lysine <=> UDPMurNAc(oyl-L-Ala-D-gamma-Glu-L-Lys-D-Ala-D-Ala). ATP + UDP-N-acetylmuramoyl-L-alanyl-gamma-D-glutamyl-L-lysine + D-Alanyl-D-alanine <=> ADP + Orthophosphate + UDPMurNAc(oyl-L-Ala-D-gamma-Glu-L-Lys-D-Ala-D-Ala) (R04573, EC 6.3.2.10). Catalysed by UDP-N-acetylmuramoyl-tripeptide--D-alanyl-D-alanine ligase: CP966_09275.
UDPMurNAc(oyl-L-Ala-D-gamma-Glu-L-Lys-D-Ala-D-Ala) <=> MurAc(oyl-L-Ala-D-gamma-Glu-L-Lys-D-Ala-D-Ala)-diphospho-undecaprenol. UDPMurNAc(oyl-L-Ala-D-gamma-Glu-L-Lys-D-Ala-D-Ala) + di-trans,poly-cis-Undecaprenyl phosphate <=> UMP + MurAc(oyl-L-Ala-D-gamma-Glu-L-Lys-D-Ala-D-Ala)-diphospho-undecaprenol (R05629, EC 2.7.8.13). Catalysed by phospho-N-acetylmuramoyl-pentapeptide-transferase: CP966_09270.
MurAc(oyl-L-Ala-D-gamma-Glu-L-Lys-D-Ala-D-Ala)-diphospho-undecaprenol <=> Undecaprenyl-diphospho-N-acetylmuramoyl-(N-acetylglucosamine)-L-alanyl-gamma-D-glutamyl-L-lysyl-D-alanyl-D-alanine. MurAc(oyl-L-Ala-D-gamma-Glu-L-Lys-D-Ala-D-Ala)-diphospho-undecaprenol + UDP-N-acetyl-alpha-D-glucosamine <=> Undecaprenyl-diphospho-N-acetylmuramoyl-(N-acetylglucosamine)-L-alanyl-gamma-D-glutamyl-L-lysyl-D-alanyl-D-alanine + UDP (R05662, EC 2.4.1.227). Catalysed by UDP-N-acetylglucosamine--N-acetylmuramyl-(pentapeptide) pyrophosphoryl-undecaprenol N-acetylglucosamine transferase: murG.
Undecaprenyl-diphospho-N-acetylmuramoyl-(N-acetylglucosamine)-L-alanyl-gamma-D-glutamyl-L-lysyl-D-alanyl-D-alanine <=> Undecaprenyl-diphospho-N-acetylmuramoyl-(N-acetylglucosamine)-L-alanyl-D-isoglutaminyl-L-lysyl-D-alanyl-D-alanine. ATP + Undecaprenyl-diphospho-N-acetylmuramoyl-(N-acetylglucosamine)-L-alanyl-gamma-D-glutamyl-L-lysyl-D-alanyl-D-alanine + Ammonia <=> ADP + Orthophosphate + Undecaprenyl-diphospho-N-acetylmuramoyl-(N-acetylglucosamine)-L-alanyl-D-isoglutaminyl-L-lysyl-D-alanyl-D-alanine (R05030, EC 6.3.5.13). Catalysed by lipid II isoglutaminyl synthase (glutamine-hydrolysing): CP966_04425; lipid II isoglutaminyl synthase (glutamine-hydrolysing): CP966_04420.
XTP <=> Xanthosine 5'-phosphate. XTP + H2O <=> Xanthosine 5'-phosphate + Diphosphate (R02720, EC 3.6.1.66). Catalysed by XTP/dITP diphosphohydrolase: rdgB.
5-Hydroxyindoleacetaldehyde <=> Serotonin. Serotonin + H2O + Oxygen <=> 5-Hydroxyindoleacetaldehyde + Ammonia + Hydrogen peroxide (R02908, EC 1.4.3.4). Catalysed by monoamine oxidase: CP966_04085, CP966_15870.
Pantetheine <=> Pantetheine 4'-phosphate. ATP + Pantetheine <=> ADP + Pantetheine 4'-phosphate (R02971, EC 2.7.1.33). Catalysed by type I pantothenate kinase: CP966_22075; type III pantothenate kinase: CP966_20570.
UDP-N-acetylmuramoyl-L-alanine <=> UDP-N-acetylmuramate. ATP + UDP-N-acetylmuramate + L-Alanine <=> ADP + Orthophosphate + UDP-N-acetylmuramoyl-L-alanine (R03193, EC 6.3.2.8). Catalysed by UDP-N-acetylmuramate--alanine ligase: CP966_28255.
O-Acetyl-L-homoserine <=> L-Cystathionine. O-Acetyl-L-homoserine + L-Cysteine <=> L-Cystathionine + Acetate (R03217, EC 2.5.1.48). Catalysed by cystathionine gamma-synthase: CP966_23125.
4-Trimethylammoniobutanal <=> 4-Trimethylammoniobutanoate. 4-Trimethylammoniobutanal + NAD+ + H2O <=> 4-Trimethylammoniobutanoate + NADH + H+ (R03283, EC 1.2.1.3). Catalysed by aldehyde dehydrogenase (NAD+): CP966_01060, CP966_02480, CP966_07065, CP966_10475, CP966_20375, CP966_22920, CP966_33685.
2-Carboxy-2,5-dihydro-5-oxofuran-2-acetate <=> 3-Carboxy-cis,cis-muconate (R03307, EC 5.5.1.2). Catalysed by 3-carboxy-cis,cis-muconate cycloisomerase: pcaB (CP966_30745).
3-Carboxy-cis,cis-muconate <=> 3,4-Dihydroxybenzoate. 3,4-Dihydroxybenzoate + Oxygen <=> 3-Carboxy-cis,cis-muconate (R01631, EC 1.13.11.3). Catalysed by protocatechuate 3,4-dioxygenase, alpha subunit: pcaG (CP966_30750); protocatechuate 3,4-dioxygenase, beta subunit: pcaH (CP966_30755).
2-Carboxy-2,5-dihydro-5-oxofuran-2-acetate <=> 2-Oxo-2,3-dihydrofuran-5-acetate. 2-Carboxy-2,5-dihydro-5-oxofuran-2-acetate <=> 2-Oxo-2,3-dihydrofuran-5-acetate + CO2 (R03470, EC 4.1.1.44). Catalysed by 3-oxoadipate enol-lactonase / 4-carboxymuconolactone decarboxylase: pcaC, pcaD.
2',3'-Cyclic AMP <=> 3'-AMP. 2',3'-Cyclic AMP + H2O <=> 3'-AMP (R03537, EC 3.1.4.16). Catalysed by 2',3'-cyclic-nucleotide 2'-phosphodiesterase / 3'-nucleotidase: CP966_08860.
3'-AMP <=> Adenosine. 3'-AMP + H2O <=> Adenosine + Orthophosphate (R01562, EC 3.1.3.6). Catalysed by 2',3'-cyclic-nucleotide 2'-phosphodiesterase / 3'-nucleotidase: CP966_08860.
2',3'-Cyclic UMP <=> 3'-UMP. 2',3'-Cyclic UMP + H2O <=> 3'-UMP (R03538, EC 3.1.4.16). Catalysed by 2',3'-cyclic-nucleotide 2'-phosphodiesterase / 3'-nucleotidase: CP966_08860.
3'-UMP <=> Uridine. 3'-UMP + H2O <=> Uridine + Orthophosphate (R01877, EC 3.1.3.6). Catalysed by 2',3'-cyclic-nucleotide 2'-phosphodiesterase / 3'-nucleotidase: CP966_08860.
Carbamate <=> Carbamoyl phosphate. ATP + Carbamate <=> ADP + Carbamoyl phosphate (R01395, EC 6.3.5.5). Catalysed by carbamoyl-phosphate synthase large subunit: CP966_05750; carbamoyl-phosphate synthase small subunit: CP966_05755.
D-Allose 6-phosphate <=> D-Allulose 6-phosphate (R09030, EC 5.3.1.6). Catalysed by ribose 5-phosphate isomerase B: CP966_01460, CP966_12300.
L-Selenocysteine <=> L-Alanine + Hydrogen selenide. L-Selenocysteine + Reduced acceptor <=> Hydrogen selenide + L-Alanine + Acceptor (R03599, EC 4.4.1.16). Catalysed by cysteine desulfurase / selenocysteine lyase: CP966_08265.
5,6-Dihydroxyindole <=> Indole-5,6-quinone. 2 5,6-Dihydroxyindole + Oxygen <=> 2 Indole-5,6-quinone + 2 H2O (R04884, EC 1.14.18.1). Catalysed by tyrosinase: CP966_12785, CP966_30965, CP966_33475.
2-Dehydro-3-deoxy-L-fuconate <=> L-Fuconate. L-Fuconate <=> 2-Dehydro-3-deoxy-L-fuconate + H2O (R03688, EC 4.2.1.68). Catalysed by L-fuconate dehydratase: CP966_31915.
Aminoacetone <=> Methylglyoxal. Aminoacetone + H2O + Oxygen <=> Methylglyoxal + Ammonia + Hydrogen peroxide (R02529, EC 1.4.3.21, 1.4.3.4). Catalysed by monoamine oxidase: CP966_04085, CP966_15870; primary-amine oxidase: CP966_28495.
Phylloquinone <=> Phylloquinol. Phylloquinone + NADH + H+ <=> Phylloquinol + NAD+ (R03816, EC 1.6.5.2). Catalysed by NAD(P)H dehydrogenase (quinone): CP966_21525, CP966_27930, CP966_30370.
Glutaminyl-tRNA <=> L-Glutamyl-tRNA(Gln). Glutaminyl-tRNA + L-Glutamate + Orthophosphate + ADP <=> L-Glutamyl-tRNA(Gln) + L-Glutamine + ATP + H2O (R03905, EC 6.3.5.7). Catalysed by aspartyl-tRNA(Asn)/glutamyl-tRNA(Gln) amidotransferase subunit A: CP966_13495, gatA (CP966_25615); aspartyl-tRNA(Asn)/glutamyl-tRNA(Gln) amidotransferase subunit B: gatB (CP966_25625); aspartyl-tRNA(Asn)/glutamyl-tRNA(Gln) amidotransferase subunit C: gatC (CP966_25610).
2',3'-Cyclic CMP <=> 3'-CMP. 2',3'-Cyclic CMP + H2O <=> 3'-CMP (R03929, EC 3.1.4.16). Catalysed by 2',3'-cyclic-nucleotide 2'-phosphodiesterase / 3'-nucleotidase: CP966_08860.
3'-CMP <=> Cytidine. 3'-CMP + H2O <=> Cytidine + Orthophosphate (R02370, EC 3.1.3.6). Catalysed by 2',3'-cyclic-nucleotide 2'-phosphodiesterase / 3'-nucleotidase: CP966_08860.
3-Hydroxyisovaleryl-CoA <=> 3-Methylcrotonyl-CoA. 3-Hydroxyisovaleryl-CoA <=> 3-Methylcrotonyl-CoA + H2O (R04137, EC 4.2.1.17). Catalysed by enoyl-CoA hydratase: CP966_25400; 3-hydroxyacyl-CoA dehydrogenase / enoyl-CoA hydratase / 3-hydroxybutyryl-CoA epimerase: CP966_30920.
Globoside <=> alpha-D-Galactosyl-(1->4)-beta-D-galactosyl-(1->4)-beta-D-glucosyl-(1<->1)-ceramide. alpha-D-Galactosyl-(1->4)-beta-D-galactosyl-(1->4)-beta-D-glucosyl-(1<->1)-ceramide + N-Acetyl-D-galactosamine <=> Globoside + H2O (R04184, EC 3.2.1.52). Catalysed by hexosaminidase: CP966_14030, CP966_22670.
alpha-D-Galactosyl-(1->4)-beta-D-galactosyl-(1->4)-beta-D-glucosyl-(1<->1)-ceramide <=> Lactosylceramide. alpha-D-Galactosyl-(1->4)-beta-D-galactosyl-(1->4)-beta-D-glucosyl-(1<->1)-ceramide + H2O <=> D-Galactose + Lactosylceramide (R03618, EC 3.2.1.22). Catalysed by alpha-galactosidase: CP966_34455, CP966_34875.
(2S,3S)-3-Hydroxy-2-methylbutanoyl-CoA <=> 2-Methylacetoacetyl-CoA. (2S,3S)-3-Hydroxy-2-methylbutanoyl-CoA + NAD+ <=> 2-Methylacetoacetyl-CoA + NADH + H+ (R04203, EC 1.1.1.35). Catalysed by 3-hydroxyacyl-CoA dehydrogenase / enoyl-CoA hydratase / 3-hydroxybutyryl-CoA epimerase: CP966_30920.
(2S,3S)-3-Hydroxy-2-methylbutanoyl-CoA <=> 2-Methylbut-2-enoyl-CoA. (2S,3S)-3-Hydroxy-2-methylbutanoyl-CoA <=> 2-Methylbut-2-enoyl-CoA + H2O (R04204, EC 4.2.1.17). Catalysed by enoyl-CoA hydratase: CP966_25400; 3-hydroxyacyl-CoA dehydrogenase / enoyl-CoA hydratase / 3-hydroxybutyryl-CoA epimerase: CP966_30920.
2-Methylbut-2-enoyl-CoA <=> (S)-2-Methylbutanoyl-CoA. (S)-2-Methylbutanoyl-CoA + Acceptor <=> 2-Methylbut-2-enoyl-CoA + Reduced acceptor (R03172, EC 1.3.8.1, 1.3.8.5, 1.3.8.7). Catalysed by butyryl-CoA dehydrogenase: CP966_07040; acyl-CoA dehydrogenase: CP966_06975, CP966_27715; short-chain 2-methylacyl-CoA dehydrogenase: CP966_13260.
4-Hydroxyphenylethanol <=> 4-Hydroxyphenylacetaldehyde. 4-Hydroxyphenylethanol + NAD+ <=> 4-Hydroxyphenylacetaldehyde + NADH + H+ (R04304, EC 1.1.1.90). Catalysed by aryl-alcohol dehydrogenase: CP966_32625.
O-1-Alk-1-enyl-2-acyl-sn-glycero-3-phosphoethanolamine <=> 1-Alkenyl-2-acylglycerol. O-1-Alk-1-enyl-2-acyl-sn-glycero-3-phosphoethanolamine + H2O <=> 1-Alkenyl-2-acylglycerol + Ethanolamine phosphate (R07381, EC 3.1.4.3). Catalysed by phospholipase C: CP966_30705.
N-Acetyl-D-galactosaminyl-(N-acetylneuraminyl)-D-galactosyl-D-glucosylceramide <=> GM3. N-Acetyl-D-galactosaminyl-(N-acetylneuraminyl)-D-galactosyl-D-glucosylceramide + H2O <=> GM3 + N-Acetyl-D-galactosamine (R04586, EC 3.2.1.52). Catalysed by hexosaminidase: CP966_14030, CP966_22670.
3-(3-Hydroxyphenyl)propanoic acid <=> 3-(2,3-Dihydroxyphenyl)propanoate. 3-(3-Hydroxyphenyl)propanoic acid + Oxygen + NADH + H+ <=> 3-(2,3-Dihydroxyphenyl)propanoate + H2O + NAD+ (R06786, EC 1.14.13.127). Catalysed by 3-(3-hydroxy-phenyl)propionate hydroxylase: CP966_26990.
Phenylpropanoate <=> cis-3-(Carboxy-ethyl)-3,5-cyclo-hexadiene-1,2-diol. Phenylpropanoate + Oxygen + NADH + H+ <=> cis-3-(Carboxy-ethyl)-3,5-cyclo-hexadiene-1,2-diol + NAD+ (R06782, EC 1.14.12.19). Catalysed by 3-phenylpropionate/trans-cinnamate dioxygenase ferredoxin reductase component: CP966_02595, CP966_09375, CP966_11335; 3-phenylpropionate/trans-cinnamate dioxygenase ferredoxin component: CP966_05360, CP966_08275.
5-Hydroxyindoleacetaldehyde <=> 5-Hydroxyindoleacetate. 5-Hydroxyindoleacetaldehyde + NAD+ + H2O <=> 5-Hydroxyindoleacetate + H+ + NADH (R04903, EC 1.2.1.3). Catalysed by aldehyde dehydrogenase (NAD+): CP966_01060, CP966_02480, CP966_07065, CP966_10475, CP966_20375, CP966_22920, CP966_33685.
5-Hydroxykynurenamine <=> 4,6-Dihydroxyquinoline. 5-Hydroxykynurenamine + H2O + Oxygen <=> 4,6-Dihydroxyquinoline + Ammonia + Hydrogen peroxide + H2O (R04908, EC 1.4.3.4). Catalysed by monoamine oxidase: CP966_04085, CP966_15870.
Se-Methyl-L-selenocysteine <=> Methaneselenol. Se-Methyl-L-selenocysteine + H2O <=> Pyruvate + Ammonia + Methaneselenol (R09366, EC 4.4.1.1). Catalysed by cystathionine gamma-lyase: CP966_18050.
L-Selenocysteine <=> L-Selenocystathionine. O-Phosphorylhomoserine + L-Selenocysteine <=> L-Selenocystathionine + Orthophosphate (R04944, EC 2.5.1.48). Catalysed by cystathionine gamma-synthase: CP966_23125.
L-Selenocystathionine <=> Selenohomocysteine. L-Selenocystathionine + H2O <=> Selenohomocysteine + Ammonia + Pyruvate (R04941, EC 4.4.1.13). Catalysed by cysteine-S-conjugate beta-lyase: CP966_32915.
Selenohomocysteine <=> L-Selenomethionine. Selenohomocysteine + 5-Methyltetrahydropteroyltri-L-glutamate <=> L-Selenomethionine + Tetrahydropteroyltri-L-glutamate (R09365, EC 2.1.1.13). Catalysed by 5-methyltetrahydrofolate--homocysteine methyltransferase: metH.
L-Selenomethionine <=> Methaneselenol. L-Selenomethionine + H2O <=> Methaneselenol + Ammonia + 2-Oxobutanoate (R04770, EC 4.4.1.1, 4.4.1.11). Catalysed by cystathionine gamma-lyase: CP966_18050; methionine-gamma-lyase: CP966_04725.
L-Selenomethionine <=> Selenomethionyl-tRNA(Met). ATP + L-Selenomethionine + tRNA(Met) <=> AMP + Diphosphate + Selenomethionyl-tRNA(Met) (R04773, EC 6.1.1.10). Catalysed by methionyl-tRNA synthetase: CP966_18790.
L-Selenocysteine <=> L-Selenocystathionine. O-Succinyl-L-homoserine + L-Selenocysteine <=> L-Selenocystathionine + Succinate (R04946, EC 2.5.1.48). Catalysed by cystathionine gamma-synthase: CP966_23125.
GA2 <=> Lactosylceramide. GA2 + H2O <=> Lactosylceramide + N-Acetyl-D-galactosamine (R03492, EC 3.2.1.52). Catalysed by hexosaminidase: CP966_14030, CP966_22670.
2',3'-Cyclic GMP <=> Guanosine 3'-phosphate. 2',3'-Cyclic GMP + H2O <=> Guanosine 3'-phosphate (R05135, EC 3.1.4.16). Catalysed by 2',3'-cyclic-nucleotide 2'-phosphodiesterase / 3'-nucleotidase: CP966_08860.
Guanosine 3'-phosphate <=> Guanosine. Guanosine 3'-phosphate + H2O <=> Guanosine + Orthophosphate (R02148, EC 3.1.3.6). Catalysed by 2',3'-cyclic-nucleotide 2'-phosphodiesterase / 3'-nucleotidase: CP966_08860.
trans-3-Chloroacrylic acid <=> trans-3-Chloroallyl aldehyde. trans-3-Chloroallyl aldehyde + H2O <=> trans-3-Chloroacrylic acid + 2 H+ (R05237, EC 1.2.1.3). Catalysed by aldehyde dehydrogenase (NAD+): CP966_01060, CP966_02480, CP966_07065, CP966_10475, CP966_20375, CP966_22920, CP966_33685.
trans-3-Chloroallyl aldehyde <=> trans-3-Chloro-2-propene-1-ol. trans-3-Chloro-2-propene-1-ol + NAD+ <=> trans-3-Chloroallyl aldehyde + NADH + H+ (R05233, EC 1.1.1.1). Catalysed by alcohol dehydrogenase: CP966_35065; S-(hydroxymethyl)glutathione dehydrogenase / alcohol dehydrogenase: CP966_07060, CP966_10375.
cis-3-Chloroacrylic acid <=> cis-3-Chloroallyl aldehyde. cis-3-Chloroallyl aldehyde + H2O <=> cis-3-Chloroacrylic acid + 2 H+ (R05238, EC 1.2.1.3). Catalysed by aldehyde dehydrogenase (NAD+): CP966_01060, CP966_02480, CP966_07065, CP966_10475, CP966_20375, CP966_22920, CP966_33685.
cis-3-Chloroallyl aldehyde <=> cis-3-Chloro-2-propene-1-ol. cis-3-Chloro-2-propene-1-ol + NAD+ <=> cis-3-Chloroallyl aldehyde + NADH + H+ (R05234, EC 1.1.1.1). Catalysed by alcohol dehydrogenase: CP966_35065; S-(hydroxymethyl)glutathione dehydrogenase / alcohol dehydrogenase: CP966_07060, CP966_10375.
Chloroacetic acid <=> Chloroacetaldehyde. Chloroacetaldehyde + NAD+ + H2O <=> Chloroacetic acid + NADH + H+ (R05286, EC 1.2.1.3). Catalysed by aldehyde dehydrogenase (NAD+): CP966_01060, CP966_02480, CP966_07065, CP966_10475, CP966_20375, CP966_22920, CP966_33685.
Adipate semialdehyde <=> Adipate. Adipate semialdehyde + NADP+ + H2O <=> Adipate + NADPH + H+ (R05099, EC 1.2.1.4). Catalysed by NADP-dependent aldehyde dehydrogenase: CP966_08010.
cis-2-Chloro-4-carboxymethylenebut-2-en-1,4-olide <=> 2-Chloromaleylacetate. cis-2-Chloro-4-carboxymethylenebut-2-en-1,4-olide + H2O <=> 2-Chloromaleylacetate (R05511, EC 3.1.1.45). Catalysed by carboxymethylenebutenolidase: CP966_15980, CP966_34240.
Cobalt-precorrin 3 <=> Cobalt-precorrin 4. Cobalt-precorrin 3 + S-Adenosyl-L-methionine <=> Cobalt-precorrin 4 + S-Adenosyl-L-homocysteine (R05809, EC 2.1.1.131). Catalysed by cobalt-precorrin 5A hydrolase / cobalt-factor III methyltransferase / precorrin-3B C17-methyltransferase: cobJ.
L-Allothreonine <=> Glycine. L-Allothreonine <=> Glycine + Acetaldehyde (R06171, EC 4.1.2.48). Catalysed by threonine aldolase: CP966_03285.
4-Fluoromuconolactone <=> 2-Maleylacetate. 4-Fluoromuconolactone + H2O <=> 2-Maleylacetate + Hydrofluoric acid (R08121, EC 3.1.1.45). Catalysed by carboxymethylenebutenolidase: CP966_15980, CP966_34240.
7,9,12-Decaketide intermediate 4 <=> 7,9,12-Decaketide intermediate 5. 7,9,12-Decaketide intermediate 4 + NADPH + H+ <=> 7,9,12-Decaketide intermediate 5 + NADP+ (R09264, EC 1.1.1.-). Catalysed by ketoreductase: CP966_29060.
7,9,12-Decaketide intermediate 5 <=> 7,9,12-Decaketide intermediate 6. 7,9,12-Decaketide intermediate 5 <=> 7,9,12-Decaketide intermediate 6 + 2 H2O (R09267, EC 4.2.1.-). Catalysed by bifunctional aromatase (cyclase/dehydratase): CP966_29055.
7,9,12-Decaketide intermediate 6 <=> 12-Deoxyaklanonic acid (R09326). Catalysed by cyclase: CP966_29015.
1D-chiro-Inositol <=> 1-Keto-D-chiro-inositol. 1D-chiro-Inositol + NAD+ <=> 1-Keto-D-chiro-inositol + NADH + H+ (R09951, EC 1.1.1.369). Catalysed by myo-inositol 2-dehydrogenase / D-chiro-inositol 1-dehydrogenase: CP966_01270, CP966_29420, CP966_31425.
Linamarin <=> Acetone cyanohydrin. Linamarin + H2O <=> Acetone cyanohydrin + beta-D-Glucose (R10040, EC 3.2.1.21). Catalysed by beta-glucosidase: CP966_10840, CP966_26500; beta-glucosidase: CP966_11635, CP966_13380, CP966_30355.
(S)-2-Aminobutanoate <=> 2-Oxobutanoate. (S)-2-Aminobutanoate + 2-Oxoglutarate <=> 2-Oxobutanoate + L-Glutamate (R10991, EC 2.6.1.42). Catalysed by branched-chain amino acid aminotransferase: CP966_06105, CP966_25765.
(S)-2-Aminobutanoate <=> gamma-L-Glutamyl-L-2-aminobutyrate. ATP + L-Glutamate + (S)-2-Aminobutanoate <=> ADP + Orthophosphate + gamma-L-Glutamyl-L-2-aminobutyrate (R10993, EC 6.3.2.2). Catalysed by glutamate---cysteine ligase: egtA.
Bilirubin <=> Biliverdin. Bilirubin + Oxidised coenzyme F420-(gamma-Glu)n <=> Biliverdin + Reduced coenzyme F420-(gamma-Glu)n (R12481, EC 1.3.98.-). Catalysed by F420H(2)-dependent biliverdin reductase: CP966_19525.
Daidzin <=> Daidzein. Daidzin + H2O <=> Daidzein + beta-D-Glucose (R13051, EC 3.2.1.21). Catalysed by beta-glucosidase: CP966_10840, CP966_26500; beta-glucosidase: CP966_11635, CP966_13380, CP966_30355.
Acyl-[acyl-carrier protein] + Malonyl-[acyl-carrier protein] <=> 3-Oxoacyl-[acyl-carrier protein] + CO2 + Acyl-carrier protein (R02768, EC 2.3.1.179). Catalysed by 3-oxoacyl-[acyl-carrier-protein] synthase II: fabF, CP966_11135, CP966_11205, CP966_15265.

Other genes on the map
CP966_14960: acyl-CoA desaturase [K00507; EC 1.14.19.1]
atpB (CP966_24895): ATP synthase F0 subunit A [K02108]
CP966_24905: F0F1 ATP synthase subunit B [K02109]
atpE (CP966_24900): ATP synthase F0 subunit C [K02110]
CP966_24915: F0F1 ATP synthase subunit alpha [K02111; EC 7.1.2.2, 7.2.2.1]
atpD (CP966_24925): F0F1 ATP synthase subunit beta [K02112; EC 7.1.2.2, 7.2.2.1]
CP966_24910: F0F1 ATP synthase subunit delta [K02113]
CP966_24930: F0F1 ATP synthase subunit epsilon [K02114]
CP966_24920: F0F1 ATP synthase subunit gamma [K02115]
ctaD (CP966_07350): cytochrome c oxidase subunit I [K02274; EC 7.1.1.9]
ctaD (CP966_09615): cytochrome c oxidase subunit I [K02274; EC 7.1.1.9]
coxB (CP966_09620): cytochrome c oxidase subunit II [K02275; EC 7.1.1.9]
CP966_09595: heme-copper oxidase subunit III [K02276; EC 7.1.1.9]
nagB (CP966_24345): glucosamine-6-phosphate deaminase [K02564; EC 3.5.99.6]
CP966_09285: penicillin-binding protein 2 [K03587; EC 3.4.16.4]
CP966_02680: NAD(P)/FAD-dependent oxidoreductase [K03885; EC 1.6.5.9]
CP966_14785: NAD(P)/FAD-dependent oxidoreductase [K03885; EC 1.6.5.9]
CP966_17190: NAD(P)/FAD-dependent oxidoreductase [K03885; EC 1.6.5.9]
CP966_19295: oxidoreductase [K03885; EC 1.6.5.9]
CP966_29830: NAD(P)/FAD-dependent oxidoreductase [K03885; EC 1.6.5.9]
CP966_33615: FAD-dependent oxidoreductase [K03885; EC 1.6.5.9]
CP966_33645: FAD-dependent oxidoreductase [K03885; EC 1.6.5.9]
CP966_33995: NAD(P)/FAD-dependent oxidoreductase [K03885; EC 1.6.5.9]
CP966_09590: cystathionine beta-lyase [K03889; EC 7.1.1.8]
CP966_09585: Rieske (2Fe-2S) protein [K03890; EC 7.1.1.8]
CP966_02580: ubiquinol-cytochrome c reductase cytochrome b subunit [K03891; EC 7.1.1.8]
CP966_09580: cytochrome bc complex cytochrome b subunit [K03891; EC 7.1.1.8]
CP966_08025: penicillin-binding protein 2 [K05364]
CP966_18425: penicillin-binding protein 2 [K05364]
CP966_24625: penicillin-binding protein 2 [K05364]
CP966_23565: penicillin-binding protein [K05366; EC 2.4.99.28, 3.4.16.4]
mrdA (CP966_12095): penicillin-binding protein 2 [K05515; EC 3.4.16.4]
CP966_15605: D-alanyl-D-alanine carboxypeptidase [K07258; EC 3.4.16.4]
CP966_18655: D-alanyl-D-alanine carboxypeptidase [K07258; EC 3.4.16.4]
CP966_22580: DUF5136 domain-containing protein [K07258; EC 3.4.16.4]
dacB (CP966_20430): D-alanyl-D-alanine carboxypeptidase/D-alanyl-D-alanine-endopeptidase [K07259; EC 3.4.16.4, 3.4.21.-]
CP966_00715: L-lysine 6-monooxygenase [K10531; EC 1.14.13.195, 1.14.13.196]
CP966_15855: DoxX family membrane protein [K16937; EC 1.8.5.2]
CP966_22330: DoxX family protein [K16937; EC 1.8.5.2]
CP966_09610: cytochrome c oxidase subunit 4 [K27109; EC 7.1.1.9]

Modules complete in this genome
Valine/isoleucine biosynthesis, pyruvate => valine / 2-oxobutanoate => isoleucine (M00019)
Serine biosynthesis, glycerate-3P => serine (M00020)
GABA (gamma-Aminobutyrate) shunt (M00027)
C10-C20 isoprenoid biosynthesis, bacteria (M00364)
C10-C20 isoprenoid biosynthesis, archaea (M00365)
Histidine biosynthesis, PRPP => histidine (M00026)
Ornithine biosynthesis, glutamate => ornithine (M00028)
Methionine degradation (M00035)
De novo purine biosynthesis, PRPP + glutamine => IMP (M00048)
Adenine ribonucleotide biosynthesis, IMP => ADP,ATP (M00049)
Guanine ribonucleotide biosynthesis, IMP => GDP,GTP (M00050)
Pyrimidine ribonucleotide biosynthesis, UMP => UDP/UTP,CDP/CTP (M00052)
Ectoine biosynthesis, aspartate => ectoine (M00033)
Deoxyribonucleotide biosynthesis, ADP/GDP/CDP/UDP => dATP/dGTP/dCTP/dUTP (M00053)
beta-Oxidation, acyl-CoA synthesis (M00086)
GABA biosynthesis, eukaryotes, putrescine => GABA (M00135)
Cysteine biosynthesis, homocysteine + serine => cysteine (M00338)
NADH:quinone oxidoreductase, prokaryotes (M00144)
Succinate dehydrogenase, prokaryotes (M00149)
Citrate cycle, first carbon oxidation, oxaloacetate => 2-oxoglutarate (M00010)
Citrate cycle, second carbon oxidation, 2-oxoglutarate => oxaloacetate (M00011)
Glycolysis, core module involving three-carbon compounds (M00002)
Gluconeogenesis, oxaloacetate => fructose-6P (M00003)
Pentose phosphate pathway (Pentose phosphate cycle) (M00004)
PRPP biosynthesis, ribose-5P => PRPP (M00005)
Pentose phosphate pathway, oxidative phase, glucose-6P => ribulose-5P (M00006)
Glycolysis (Embden-Meyerhof pathway), glucose => pyruvate (M00001)
NAD biosynthesis, aspartate => quinolinate => NAD (M00115)
Pantothenate biosynthesis, valine/L-aspartate => pantothenate (M00119)
Pentose phosphate pathway, non-oxidative phase, fructose-6P => ribose-5P (M00007)
Citrate cycle (TCA cycle, Krebs cycle) (M00009)
Proline biosynthesis, glutamate => proline (M00015)
Lysine biosynthesis, succinyl-DAP pathway, aspartate => lysine (M00016)
Threonine biosynthesis, aspartate => homoserine => threonine (M00018)
Coenzyme A biosynthesis, pantothenate => CoA (M00120)
Cobalamin biosynthesis, cobyrinate a,c-diamide => cobalamin (M00122)
Biotin biosynthesis, pimeloyl-ACP/CoA => biotin (M00123)
C5 isoprenoid biosynthesis, non-mevalonate pathway (M00096)
Assimilatory sulfate reduction, sulfate => H2S (M00176)
Type II polyketide backbone biosynthesis, acyl-CoA + malonyl-CoA => polyketide (M00778)
Nogalavinone/aklavinone biosynthesis, deoxynogalonate/deoxyaklanonate => nogalavinone/aklavinone (M00781)
Purine degradation, xanthine => urea (M00546)
Cytochrome bc1 complex respiratory unit (M00151)
Cytochrome c oxidase, prokaryotes (M00155)
UDP-Glc biosynthesis, Glc => UDP-Glc (M00549)
Betaine biosynthesis, choline => betaine (M00555)
Glycine cleavage system (M00621)
Galactose degradation, Leloir pathway, galactose => alpha-D-glucose-1P (M00632)
UDP-Gal biosynthesis, Gal => UDP-Gal (M00554)
Isoleucine biosynthesis, threonine => 2-oxobutanoate => isoleucine (M00570)
F-type ATPase, prokaryotes and chloroplasts (M00157)
Phosphate acetyltransferase-acetate kinase pathway, acetyl-CoA => acetate (M00579)
Leucine biosynthesis, 2-oxoisovalerate => 2-oxoisocaproate (M00432)
CAM (Crassulacean acid metabolism), dark (M00168)
Pyruvate oxidation, pyruvate => acetyl-CoA (M00307)
beta-Oxidation (M00087)
Phosphatidylethanolamine (PE) biosynthesis, PA => PS => PE (M00093)
Arginine biosynthesis, ornithine => arginine (M00844)
Siroheme biosynthesis, glutamyl-tRNA => siroheme (M00846)
Glycogen biosynthesis, glucose-1P => glycogen/starch (M00854)
Lipoic acid biosynthesis, plants and bacteria, octanoyl-ACP => dihydrolipoyl-E2/H (M00881)
Pyrimidine deoxyribonucleotide biosynthesis, UDP => dTTP (M00938)
Proline degradation, proline => glutamate (M00970)
Proline metabolism (M00972)
Heme biosynthesis, bacteria, glutamyl-tRNA => coproporphyrin III => heme (M00926)
UDP-GlcNAc biosynthesis, prokaryotes, Fru-6P => UDP-GlcNAc (M00909)
Adenine ribonucleotide degradation, AMP => Urate (M00958)
Pyridoxal phosphate biosynthesis, R5P + glyceraldehyde-3P + glutamine => pyridoxal-P (M00916)
Menaquinone biosynthesis, futalosine pathway (M00930)
UDP-MurNAc biosynthesis, Fru-6P => UDP-MurNAc (M00995)
Ornithine-ammonia cycle (M00978)
GDP-Man biosynthesis, Fru-6P => GDP-Man (M01000)

Related pathways
Glycolysis / Gluconeogenesis; Citrate cycle (TCA cycle); Pentose phosphate pathway; Pentose and glucuronate interconversions; Fructose and mannose metabolism; Galactose metabolism; Ascorbate and aldarate metabolism; Fatty acid biosynthesis; Fatty acid degradation; Mycolic acid biosynthesis; Ubiquinone and other terpenoid-quinone biosynthesis; Oxidative phosphorylation; Arginine biosynthesis; Purine metabolism; Pyrimidine metabolism; Alanine, aspartate and glutamate metabolism; Tetracycline biosynthesis; Glycine, serine and threonine metabolism; Monobactam biosynthesis; Cysteine and methionine metabolism; Valine, leucine and isoleucine degradation; Valine, leucine and isoleucine biosynthesis; Lysine biosynthesis; Lysine degradation; Penicillin and cephalosporin biosynthesis; Arginine and proline metabolism; Carbapenem biosynthesis; Histidine metabolism; Tyrosine metabolism; Phenylalanine metabolism; Chlorocyclohexane and chlorobenzene degradation; Benzoate degradation; Fluorobenzoate degradation; Tryptophan metabolism; Phenylalanine, tyrosine and tryptophan biosynthesis; Novobiocin biosynthesis; Phenazine biosynthesis; beta-Alanine metabolism; Taurine and hypotaurine metabolism; Phosphonate and phosphinate metabolism; Selenocompound metabolism; Cyanoamino acid metabolism; D-Amino acid metabolism; Glutathione metabolism; Starch and sucrose metabolism; Other glycan degradation; Other types of O-glycan biosynthesis; Mannose type O-glycan biosynthesis; Amino sugar and nucleotide sugar metabolism; Streptomycin biosynthesis; Polyketide sugar unit biosynthesis; Acarbose and validamycin biosynthesis; O-Antigen nucleotide sugar biosynthesis; O-Antigen repeat unit biosynthesis; Exopolysaccharide biosynthesis; Peptidoglycan biosynthesis; Teichoic acid biosynthesis; Glycerolipid metabolism; Inositol phosphate metabolism; Glycerophospholipid metabolism; Ether lipid metabolism; Arabinogalactan biosynthesis - Mycobacterium; alpha-Linolenic acid metabolism; Sphingolipid metabolism; Pyruvate metabolism; Xylene degradation; Toluene degradation; Chloroalkane and chloroalkene degradation; Naphthalene degradation; Aminobenzoate degradation; Glyoxylate and dicarboxylate metabolism; Nitrotoluene degradation; Propanoate metabolism; Styrene degradation; Butanoate metabolism; C5-Branched dibasic acid metabolism; One carbon pool by folate; Methane metabolism; Carbon fixation by Calvin cycle; Other carbon fixation pathways; Thiamine metabolism; Riboflavin metabolism; Vitamin B6 metabolism; Nicotinate and nicotinamide metabolism; Pantothenate and CoA biosynthesis; Biotin metabolism; Lipoic acid metabolism; Folate biosynthesis; Atrazine degradation; Porphyrin metabolism; Terpenoid backbone biosynthesis; Carotenoid biosynthesis; Pinene, camphor and geraniol degradation; Sesquiterpenoid and triterpenoid biosynthesis; Nitrogen metabolism; Sulfur metabolism; Caprolactam degradation; Degradation of flavonoids; Steroid degradation; Biosynthesis of various other secondary metabolites; Biosynthesis of various antibiotics; Biosynthesis of various plant secondary metabolites; Biosynthesis of unsaturated fatty acids; Biosynthesis of vancomycin group antibiotics; Biosynthesis of type II polyketide backbone; Biosynthesis of type II polyketide products; Biosynthesis of enediyne antibiotics
